AGORA2 Staphylococcus aureus M0288: CoA synthesis
Organism: Staphylococcus aureus M0288
11 reactions and 10 genes.

- apoprotein + Coenzyme A => acyl carrier protein + proton + adenosine 3,5-bismonophosphate(4-) in the cytosol. acyl-carrier protein synthase (EC 2.7.8.7), encoded by B960_RS12235. MetaNetX MNXR81542.
- 3-methyl-2-oxobutanoate + Water + 5,10-Methylenetetrahydrofolate => 2-Dehydropantoate + 5,6,7,8-Tetrahydrofolate in the cytosol. 3-methyl-2-oxobutanoate hydroxymethyltransferase (EC 2.1.2.11), encoded by 1224927.3.2126.peg. MetaNetX MNXR3626.
- 2-Dehydropantoate + proton + Nicotinamide adenine dinucleotide phosphate - reduced => Nicotinamide adenine dinucleotide phosphate + (R)-Pantoate in the cytosol. 2-dehydropantoate 2-reductase (EC 1.1.1.169), encoded by 1224927.3.1973.peg or 1224927.3.2127.peg.
- beta-alanine + ATP + (R)-Pantoate => AMP + proton + (R)-Pantothenate + Diphosphate in the cytosol. pantothenate synthase (EC 6.3.2.1), encoded by 1224927.3.2125.peg. MetaNetX MNXR4088.
- ATP + (R)-Pantothenate => D-4-Phosphopantothenate + ADP + proton in the cytosol. Pantothenate Kinase (EC 2.7.1.33), encoded by 1224927.3.1658_8.peg. Rhea 16376; KEGG R03018; MetaNetX MNXR103050.
- D-4-Phosphopantothenate + ATP + L-cysteine => N-((R)-4-Phosphopantothenoyl)-L-cysteine + AMP + proton + Diphosphate in the cytosol. Phosphopantothenate-Cysteine Ligase (EC 6.3.2.-, 6.3.2.5), encoded by B960_RS07545. Rhea 25159; KEGG R04230; MetaNetX MNXR103120.
- N-((R)-4-Phosphopantothenoyl)-L-cysteine + proton => Carbon dioxide + Pantetheine 4-phosphate in the cytosol. Phosphopantothenoylcysteine Decarboxylase (EC 4.1.1.36), encoded by 1224927.3.687.peg. Rhea 16796; KEGG R03269; MetaNetX MNXR103098.
- ATP + proton + Pantetheine 4-phosphate => Dephospho-CoA + Diphosphate in the cytosol. Phosphopantetheine Adenylyltransferase (Ec 2.7.7.3), encoded by 1224927.3.585_15.peg. MetaNetX MNXR4514.
- ATP + Dephospho-CoA => ADP + Coenzyme A + proton in the cytosol. Dephospho Coenzyme A Kinase (EC 2.7.1.24), encoded by 1224927.3.1232_12.peg. Rhea 18248; KEGG R00130; MetaNetX MNXR97762.
- ATP + pantetheine <=> ADP + proton + Pantetheine 4-phosphate in the cytosol. ATP:Pantothenate 4-Phosphotransferase (EC 2.7.1.33), encoded by 1224927.3.1658_8.peg. MetaNetX MNXR5843.
- D-4-Phosphopantothenate + CTP + L-cysteine => N-((R)-4-Phosphopantothenoyl)-L-cysteine + CMP + proton + Diphosphate in the cytosol. (R)-4-Phosphopantothenate:L-Cysteine Ligase Ec:6.3.2.5, encoded by 1224927.3.687.peg. MetaNetX MNXR4400.

Genes: B960_RS12235, 1224927.3.1232_12.peg, 1224927.3.1973.peg, 1224927.3.2127.peg, 1224927.3.2126.peg, 1224927.3.2125.peg, 1224927.3.1658_8.peg, 1224927.3.687.peg, B960_RS07545, 1224927.3.585_15.peg